# Homologous recombination - Flavobacterium psychrophilum v4-33
KEGG pathway fpk03440
Organism: Flavobacterium psychrophilum v4-33 (Prokaryotes > Bacteria > Bacteroidota > Flavobacterium)
Derived from the reference map by orthology, which does not show that the pathway is active here.
Class: Genetic Information Processing > Replication and repair

Homologous recombination (HR) is essential for the accurate repair of DNA double-strand breaks (DSBs), potentially lethal lesions. HR takes place in the late S-G2 phase of the cell cycle and involves the generation of a single-stranded region of DNA, followed by strand invasion, formation of a Holliday junction, DNA synthesis using the intact strand as a template, branch migration and resolution. It is investigated that RecA/Rad51 family proteins play a central role. The breast cancer susceptibility protein Brca2 and the RecQ helicase BLM (Bloom syndrome mutated) are tumor suppressors that maintain genome integrity, at least in part, through HR.

Genes
IA06_04055: recombinase RecJ [K07462; EC 3.1.-.-]
IA06_00350: single-stranded DNA-binding protein [K03111]
IA06_07985: single-stranded DNA-binding protein [K03111]
IA06_09775: DNA recombination protein RecF [K03629]
IA06_01255: DNA recombination protein RecO [K03584]
IA06_06180: recombinase RecR [K06187]
IA06_11065: recombinase RecA [K03553]
IA06_01375: DNA polymerase I [K02335; EC 2.7.7.7]
IA06_10410: ATP-dependent DNA helicase RuvA [K03550]
IA06_10425: ATP-dependent DNA helicase RuvB [K03551; EC 5.6.2.4]
IA06_00955: crossover junction endodeoxyribonuclease RuvC [K01159; EC 3.1.21.10]
IA06_04700: ATP-dependent DNA helicase [K03655; EC 5.6.2.4]
IA06_07430: ArsR family transcriptional regulator [K03655; EC 5.6.2.4]
IA06_01640: DNA polymerase III subunit alpha [K02337; EC 2.7.7.7]
IA06_05120: DNA polymerase III subunit beta [K02338; EC 2.7.7.7]
IA06_04485: DNA polymerase III subunits gamma and tau [K02343; EC 2.7.7.7]
IA06_04930: DNA polymerase III subunit delta [K02340; EC 2.7.7.7]
IA06_12435: DNA polymerase III subunit delta' [K02341; EC 2.7.7.7]
IA06_04375: exonuclease [K02342; EC 2.7.7.7]
IA06_05645: DNA polymerase III subunit epsilon [K02342; EC 2.7.7.7]
IA06_06860: DNA polymerase III subunit epsilon [K02342; EC 2.7.7.7]
IA06_09305: exonuclease [K02342; EC 2.7.7.7]
IA06_08970: primosomal protein N' [K04066; EC 5.6.2.4]
